Lactobacillus farraginis DSM 18382 = JCM 14108 (Tjmoutinho/Lactobacillus): Glutathione metabolism
Organism: Lentilactobacillus farraginis DSM 18382 = JCM 14108
5 reactions and 9 genes.
The model file names no subsystems; reactions are grouped by the subsystem or pathway that their identifiers have in BiGG, VMH, KEGG or MetaCyc, so a group may be only a fragment of its pathway.

1. L-cysteinylglycine dipeptidase, EC 3.4.11.1, 3.4.11.2, 3.4.11.23
   H2O + Cys-Gly <-> Glycine + L-Cysteine  (cytosol)
   Genes: 1423743_._5_._peg_._1782 or 1423743_._5_._peg_._245

2. gamma-L-Glutamyl-L-cysteine:glycine ligase (ADP-forming), EC 6.3.2.3
   ATP + Glycine + gamma-Glutamylcysteine -> ADP + Phosphate + GSH + H+  (cytosol)
   Genes: 1423743_._5_._peg_._2661

3. Glutathione:hydrogen-peroxide oxidoreductase, EC 1.11.1.9
   H2O2 + 2 GSH -> 2 H2O + Oxidized glutathione  (cytosol)
   Genes: 1423743_._5_._peg_._171 or 1423743_._5_._peg_._171

4. Thiosulfate:thiol sulfurtransferase, EC 2.8.1.3
   2 GSH + H2S2O3 <-> H+ + Sulfite + Oxidized glutathione + H2S  (cytosol)
   Genes: 1423743_._5_._peg_._1328 or 1423743_._5_._peg_._1897

5. L-Glutamate:L-cysteine gamma-ligase (ADP-forming), EC 6.3.2.2
   ATP + L-Glutamate + L-Cysteine -> ADP + Phosphate + H+ + gamma-Glutamylcysteine  (cytosol)
   Genes: (1423743_._5_._peg_._1864 or 1423743_._5_._peg_._236 or 1423743_._5_._peg_._239) or 1423743_._5_._peg_._2661

Genes: 1423743_._5_._peg_._2661, 1423743_._5_._peg_._1864, 1423743_._5_._peg_._236, 1423743_._5_._peg_._239, 1423743_._5_._peg_._1782, 1423743_._5_._peg_._245, 1423743_._5_._peg_._171, 1423743_._5_._peg_._1328, 1423743_._5_._peg_._1897